Biosynthesis of amino acids - Cellvibrio sp. PSBB023
KEGG pathway ceb01230
Organism: Cellvibrio sp. PSBB023 (Prokaryotes > Bacteria > other Gammaproteobacteria > Cellvibrio)
Genes are placed on KEGG's reference pathway by orthology. The organism may not use every step.
Class: Pathway map

[Valine/isoleucine biosynthesis, pyruvate => valine / 2-oxobutanoate => isoleucine (module M00019, complete in this genome)]
1) Pyruvate => (S)-2-Acetolactate. (S)-2-Acetolactate + CO2 <=> 2 Pyruvate (R00226, EC 2.2.1.6). Catalysed by acetolactate synthase I/II/III large subunit: B0D95_17760; acetolactate synthase I/III small subunit: B0D95_17765.
2) (S)-2-Acetolactate <=> 3-Hydroxy-3-methyl-2-oxobutanoic acid (R05071, EC 1.1.1.86). Catalysed by ketol-acid reductoisomerase: B0D95_17815.
3) 3-Hydroxy-3-methyl-2-oxobutanoic acid => (R)-2,3-Dihydroxy-3-methylbutanoate. (R)-2,3-Dihydroxy-3-methylbutanoate + NADP+ <=> 3-Hydroxy-3-methyl-2-oxobutanoic acid + NADPH + H+ (R04440, EC 1.1.1.86). Catalysed by ketol-acid reductoisomerase: B0D95_17815.
* Alternative to steps 2-3: (S)-2-Acetolactate => (R)-2,3-Dihydroxy-3-methylbutanoate. (R)-2,3-Dihydroxy-3-methylbutanoate + NADP+ <=> (S)-2-Acetolactate + NADPH + H+ (R04439, EC 1.1.1.86). Catalysed by ketol-acid reductoisomerase: B0D95_17815.
4) (R)-2,3-Dihydroxy-3-methylbutanoate => 3-Methyl-2-oxobutanoic acid. (R)-2,3-Dihydroxy-3-methylbutanoate <=> 3-Methyl-2-oxobutanoic acid + H2O (R04441, EC 4.2.1.9). Catalysed by dihydroxy-acid dehydratase: B0D95_16905.
5) 3-Methyl-2-oxobutanoic acid <=> L-Valine. L-Valine + 2-Oxoglutarate <=> 3-Methyl-2-oxobutanoic acid + L-Glutamate (R01214, EC 2.6.1.42). Catalysed by branched-chain amino acid aminotransferase: B0D95_02865, B0D95_16960.
6) New starting compound: 2-Oxobutanoate => (S)-2-Aceto-2-hydroxybutanoate. Pyruvate + 2-Oxobutanoate <=> (S)-2-Aceto-2-hydroxybutanoate + CO2 (R08648, EC 2.2.1.6). Catalysed by acetolactate synthase I/II/III large subunit: B0D95_17760; acetolactate synthase I/III small subunit: B0D95_17765.
7) (S)-2-Aceto-2-hydroxybutanoate <=> (R)-3-Hydroxy-3-methyl-2-oxopentanoate (R05069, EC 1.1.1.86). Catalysed by ketol-acid reductoisomerase: B0D95_17815.
8) (R)-3-Hydroxy-3-methyl-2-oxopentanoate => (R)-2,3-Dihydroxy-3-methylpentanoate. (R)-2,3-Dihydroxy-3-methylpentanoate + NADP+ <=> (R)-3-Hydroxy-3-methyl-2-oxopentanoate + NADPH + H+ (R05068, EC 1.1.1.86). Catalysed by ketol-acid reductoisomerase: B0D95_17815.
9) (R)-2,3-Dihydroxy-3-methylpentanoate => (S)-3-Methyl-2-oxopentanoic acid. (R)-2,3-Dihydroxy-3-methylpentanoate <=> (S)-3-Methyl-2-oxopentanoic acid + H2O (R05070, EC 4.2.1.9). Catalysed by dihydroxy-acid dehydratase: B0D95_16905.
10) (S)-3-Methyl-2-oxopentanoic acid <=> L-Isoleucine. L-Isoleucine + 2-Oxoglutarate <=> (S)-3-Methyl-2-oxopentanoic acid + L-Glutamate (R02199, EC 2.6.1.42). Catalysed by branched-chain amino acid aminotransferase: B0D95_02865, B0D95_16960.

[Lysine biosynthesis, succinyl-DAP pathway, aspartate => lysine (module M00016, complete in this genome)]
1) L-Aspartate => 4-Phospho-L-aspartate. ATP + L-Aspartate <=> ADP + 4-Phospho-L-aspartate (R00480, EC 2.7.2.4). Catalysed by aspartate kinase: B0D95_01910.
2) 4-Phospho-L-aspartate => L-Aspartate 4-semialdehyde. L-Aspartate 4-semialdehyde + Orthophosphate + NADP+ <=> 4-Phospho-L-aspartate + NADPH + H+ (R02291, EC 1.2.1.11). Catalysed by aspartate-semialdehyde dehydrogenase: B0D95_06480.
3) L-Aspartate 4-semialdehyde => (2S,4S)-4-Hydroxy-2,3,4,5-tetrahydrodipicolinate. L-Aspartate 4-semialdehyde + Pyruvate <=> (2S,4S)-4-Hydroxy-2,3,4,5-tetrahydrodipicolinate + H2O (R10147, EC 4.3.3.7). Catalysed by 4-hydroxy-tetrahydrodipicolinate synthase: B0D95_00945, B0D95_09095.
4) (2S,4S)-4-Hydroxy-2,3,4,5-tetrahydrodipicolinate => 2,3,4,5-Tetrahydrodipicolinate. 2,3,4,5-Tetrahydrodipicolinate + NAD+ + H2O <=> (2S,4S)-4-Hydroxy-2,3,4,5-tetrahydrodipicolinate + NADH + H+ (R04198, EC 1.17.1.8). Catalysed by 4-hydroxy-tetrahydrodipicolinate reductase: B0D95_08860. Alternatively: 2,3,4,5-Tetrahydrodipicolinate + NADP+ + H2O <=> (2S,4S)-4-Hydroxy-2,3,4,5-tetrahydrodipicolinate + NADPH + H+ (R04199, EC 1.17.1.8). Catalysed by 4-hydroxy-tetrahydrodipicolinate reductase: B0D95_08860.
5) 2,3,4,5-Tetrahydrodipicolinate => N-Succinyl-2-L-amino-6-oxoheptanedioate. Succinyl-CoA + 2,3,4,5-Tetrahydrodipicolinate + H2O <=> CoA + N-Succinyl-2-L-amino-6-oxoheptanedioate (R04365, EC 2.3.1.117). Catalysed by 2,3,4,5-tetrahydropyridine-2,6-dicarboxylate N-succinyltransferase: B0D95_01605.
6) N-Succinyl-2-L-amino-6-oxoheptanedioate => N-Succinyl-LL-2,6-diaminoheptanedioate. N-Succinyl-LL-2,6-diaminoheptanedioate + 2-Oxoglutarate <=> N-Succinyl-2-L-amino-6-oxoheptanedioate + L-Glutamate (R04475, EC 2.6.1.17). Catalysed by acetylornithine/N-succinyldiaminopimelate aminotransferase: B0D95_00845; N-succinyldiaminopimelate aminotransferase: B0D95_01620.
7) N-Succinyl-LL-2,6-diaminoheptanedioate => LL-2,6-Diaminoheptanedioate. N-Succinyl-LL-2,6-diaminoheptanedioate + H2O <=> Succinate + LL-2,6-Diaminoheptanedioate (R02734, EC 3.5.1.18). Catalysed by succinyl-diaminopimelate desuccinylase: B0D95_01570.
8) LL-2,6-Diaminoheptanedioate <=> meso-2,6-Diaminoheptanedioate (R02735, EC 5.1.1.7). Catalysed by diaminopimelate epimerase: B0D95_12445.
9) meso-2,6-Diaminoheptanedioate => L-Lysine. meso-2,6-Diaminoheptanedioate <=> L-Lysine + CO2 (R00451, EC 4.1.1.20). Catalysed by diaminopimelate decarboxylase: B0D95_12450.

[Histidine biosynthesis, PRPP => histidine (module M00026, complete in this genome)]
1) 5-Phospho-alpha-D-ribose 1-diphosphate => 1-(5-Phospho-D-ribosyl)-ATP. 1-(5-Phospho-D-ribosyl)-ATP + Diphosphate <=> ATP + 5-Phospho-alpha-D-ribose 1-diphosphate (R01071, EC 2.4.2.17). Catalysed by ATP phosphoribosyltransferase: B0D95_09315; ATP phosphoribosyltransferase regulatory subunit: B0D95_11395.
2) 1-(5-Phospho-D-ribosyl)-ATP => Phosphoribosyl-AMP. 1-(5-Phospho-D-ribosyl)-ATP + H2O <=> Phosphoribosyl-AMP + Diphosphate (R04035, EC 3.6.1.31). Catalysed by phosphoribosyl-ATP pyrophosphohydrolase: B0D95_18215.
3) Phosphoribosyl-AMP => 5-(5-Phospho-D-ribosylaminoformimino)-1-(5-phosphoribosyl)-imidazole-4-carboxamide. Phosphoribosyl-AMP + H2O <=> 5-(5-Phospho-D-ribosylaminoformimino)-1-(5-phosphoribosyl)-imidazole-4-carboxamide (R04037, EC 3.5.4.19). Catalysed by phosphoribosyl-AMP cyclohydrolase: hisI (B0D95_18220), B0D95_19460.
4) 5-(5-Phospho-D-ribosylaminoformimino)-1-(5-phosphoribosyl)-imidazole-4-carboxamide <=> N-(5'-Phospho-D-1'-ribulosylformimino)-5-amino-1-(5''-phospho-D-ribosyl)-4-imidazolecarboxamide (R04640, EC 5.3.1.16). Catalysed by phosphoribosylformimino-5-aminoimidazole carboxamide ribotide isomerase: B0D95_13740.
5) N-(5'-Phospho-D-1'-ribulosylformimino)-5-amino-1-(5''-phospho-D-ribosyl)-4-imidazolecarboxamide => D-erythro-1-(Imidazol-4-yl)glycerol 3-phosphate. N-(5'-Phospho-D-1'-ribulosylformimino)-5-amino-1-(5''-phospho-D-ribosyl)-4-imidazolecarboxamide + L-Glutamine <=> D-erythro-1-(Imidazol-4-yl)glycerol 3-phosphate + 1-(5'-Phosphoribosyl)-5-amino-4-imidazolecarboxamide + L-Glutamate (R04558, EC 4.3.2.10). Catalysed by imidazole glycerol-phosphate synthase subunit HisF: B0D95_13725; imidazole glycerol-phosphate synthase subunit HisH: B0D95_13745.
6) D-erythro-1-(Imidazol-4-yl)glycerol 3-phosphate => 3-(Imidazol-4-yl)-2-oxopropyl phosphate. D-erythro-1-(Imidazol-4-yl)glycerol 3-phosphate <=> 3-(Imidazol-4-yl)-2-oxopropyl phosphate + H2O (R03457, EC 4.2.1.19). Catalysed by imidazoleglycerol-phosphate dehydratase: B0D95_13750.
7) 3-(Imidazol-4-yl)-2-oxopropyl phosphate => L-Histidinol phosphate. L-Histidinol phosphate + 2-Oxoglutarate <=> 3-(Imidazol-4-yl)-2-oxopropyl phosphate + L-Glutamate (R03243, EC 2.6.1.9). Catalysed by histidinol-phosphate aminotransferase: B0D95_00715.
8) L-Histidinol phosphate => L-Histidinol. L-Histidinol phosphate + H2O <=> L-Histidinol + Orthophosphate (R03013, EC 3.1.3.15). Catalysed by histidinol-phosphatase: B0D95_16845.
9) L-Histidinol => L-Histidinal. L-Histidinol + NAD+ <=> L-Histidinal + NADH + H+ (R03012, EC 1.1.1.23). Catalysed by histidinol dehydrogenase: B0D95_09310.
10) L-Histidinal => L-Histidine. L-Histidinal + H2O + NAD+ <=> L-Histidine + NADH + H+ (R01163, EC 1.1.1.23). Catalysed by histidinol dehydrogenase: B0D95_09310.

[Shikimate pathway, phosphoenolpyruvate + erythrose-4P => chorismate (module M00022, complete in this genome)]
1) Phosphoenolpyruvate + D-Erythrose 4-phosphate => 2-Dehydro-3-deoxy-D-arabino-heptonate 7-phosphate. Phosphoenolpyruvate + D-Erythrose 4-phosphate + H2O <=> 2-Dehydro-3-deoxy-D-arabino-heptonate 7-phosphate + Orthophosphate (R01826, EC 2.5.1.54). Catalysed by 3-deoxy-7-phosphoheptulonate synthase: B0D95_06520.
2) 2-Dehydro-3-deoxy-D-arabino-heptonate 7-phosphate => 3-Dehydroquinate. 2-Dehydro-3-deoxy-D-arabino-heptonate 7-phosphate <=> 3-Dehydroquinate + Orthophosphate (R03083, EC 4.2.3.4). Catalysed by 3-dehydroquinate synthase: B0D95_11945, aroB (B0D95_19650).
3) 3-Dehydroquinate => 3-Dehydroshikimate. 3-Dehydroquinate <=> 3-Dehydroshikimate + H2O (R03084, EC 4.2.1.10). Catalysed by 3-dehydroquinate dehydratase II: B0D95_01355.
4) 3-Dehydroshikimate => Shikimate. Shikimate + NADP+ <=> 3-Dehydroshikimate + NADPH + H+ (R02413, EC 1.1.1.25). Catalysed by shikimate dehydrogenase: B0D95_13600.
5) Shikimate => Shikimate 3-phosphate. ATP + Shikimate <=> ADP + Shikimate 3-phosphate (R02412, EC 2.7.1.71). Catalysed by shikimate kinase: B0D95_02940, B0D95_11950.
6) Shikimate 3-phosphate => 5-O-(1-Carboxyvinyl)-3-phosphoshikimate. Phosphoenolpyruvate + Shikimate 3-phosphate <=> Orthophosphate + 5-O-(1-Carboxyvinyl)-3-phosphoshikimate (R03460, EC 2.5.1.19). Catalysed by 3-phosphoshikimate 1-carboxyvinyltransferase: B0D95_18595, B0D95_18745.
7) 5-O-(1-Carboxyvinyl)-3-phosphoshikimate => Chorismate. 5-O-(1-Carboxyvinyl)-3-phosphoshikimate <=> Chorismate + Orthophosphate (R01714, EC 4.2.3.5). Catalysed by chorismate synthase: B0D95_04750.

[Tryptophan biosynthesis, chorismate => tryptophan (module M00023, complete in this genome)]
1) Chorismate => Anthranilate. Chorismate + Ammonia <=> Anthranilate + Pyruvate + H2O (R00985, EC 4.1.3.27). Catalysed by anthranilate synthase component I: B0D95_08780; anthranilate synthase component II: B0D95_08775. Alternatively: Chorismate + L-Glutamine <=> Anthranilate + Pyruvate + L-Glutamate (R00986, EC 4.1.3.27). Catalysed by anthranilate synthase component I: B0D95_08780; anthranilate synthase component II: B0D95_08775.
2) Anthranilate => N-(5-Phospho-D-ribosyl)anthranilate. N-(5-Phospho-D-ribosyl)anthranilate + Diphosphate <=> Anthranilate + 5-Phospho-alpha-D-ribose 1-diphosphate (R01073, EC 2.4.2.18). Catalysed by anthranilate phosphoribosyltransferase: B0D95_08770.
3) N-(5-Phospho-D-ribosyl)anthranilate <=> 1-(2-Carboxyphenylamino)-1-deoxy-D-ribulose 5-phosphate (R03509, EC 5.3.1.24). Catalysed by phosphoribosylanthranilate isomerase: B0D95_06465.
4) 1-(2-Carboxyphenylamino)-1-deoxy-D-ribulose 5-phosphate => Indoleglycerol phosphate. 1-(2-Carboxyphenylamino)-1-deoxy-D-ribulose 5-phosphate <=> Indoleglycerol phosphate + CO2 + H2O (R03508, EC 4.1.1.48). Catalysed by indole-3-glycerol phosphate synthase: trpC (B0D95_08765).
5) Indoleglycerol phosphate => L-Tryptophan. L-Serine + Indoleglycerol phosphate <=> L-Tryptophan + D-Glyceraldehyde 3-phosphate + H2O (R02722, EC 4.2.1.20). Catalysed by tryptophan synthase alpha chain: B0D95_06455; tryptophan synthase beta chain: B0D95_06460.

[Ornithine biosynthesis, glutamate => ornithine (module M00028, complete in this genome)]
1) L-Glutamate => N-Acetyl-L-glutamate. Acetyl-CoA + L-Glutamate <=> CoA + N-Acetyl-L-glutamate (R00259, EC 2.3.1.1). Catalysed by glutamate N-acetyltransferase / amino-acid N-acetyltransferase: B0D95_10545; amino-acid N-acetyltransferase: B0D95_16910.
2) N-Acetyl-L-glutamate => N-Acetyl-L-glutamate 5-phosphate. ATP + N-Acetyl-L-glutamate <=> ADP + N-Acetyl-L-glutamate 5-phosphate (R02649, EC 2.7.2.8). Catalysed by acetylglutamate kinase: B0D95_15370.
3) N-Acetyl-L-glutamate 5-phosphate => N-Acetyl-L-glutamate 5-semialdehyde. N-Acetyl-L-glutamate 5-semialdehyde + Orthophosphate + NADP+ <=> N-Acetyl-L-glutamate 5-phosphate + NADPH + H+ (R03443, EC 1.2.1.38). Catalysed by N-acetyl-gamma-glutamyl-phosphate reductase: B0D95_11020.
4) N-Acetyl-L-glutamate 5-semialdehyde => N-Acetylornithine. N-Acetylornithine + 2-Oxoglutarate <=> N-Acetyl-L-glutamate 5-semialdehyde + L-Glutamate (R02283, EC 2.6.1.11). Catalysed by acetylornithine/N-succinyldiaminopimelate aminotransferase: B0D95_00845.
5) N-Acetylornithine => L-Ornithine. N-Acetylornithine + H2O <=> Acetate + L-Ornithine (R00669, EC 3.5.1.16). Catalysed by acetylornithine deacetylase: B0D95_16915. Alternatively: N-Acetylornithine + L-Glutamate <=> L-Ornithine + N-Acetyl-L-glutamate (R02282, EC 2.3.1.35). Catalysed by glutamate N-acetyltransferase / amino-acid N-acetyltransferase: B0D95_10545.

[Glycolysis, core module involving three-carbon compounds (module M00002, complete in this genome)]
1) Glycerone phosphate <=> D-Glyceraldehyde 3-phosphate. D-Glyceraldehyde 3-phosphate <=> Glycerone phosphate (R01015, EC 5.3.1.1). Catalysed by triosephosphate isomerase (TIM): B0D95_08810, B0D95_13085.
2) D-Glyceraldehyde 3-phosphate <=> 3-Phospho-D-glyceroyl phosphate. D-Glyceraldehyde 3-phosphate + Orthophosphate + NAD+ <=> 3-Phospho-D-glyceroyl phosphate + NADH + H+ (R01061, EC 1.2.1.12). Catalysed by glyceraldehyde 3-phosphate dehydrogenase (phosphorylating): B0D95_01885.
3) 3-Phospho-D-glyceroyl phosphate <=> 3-Phospho-D-glycerate. ATP + 3-Phospho-D-glycerate <=> ADP + 3-Phospho-D-glyceroyl phosphate (R01512, EC 2.7.2.3). Catalysed by phosphoglycerate kinase: B0D95_12930.
4) 3-Phospho-D-glycerate <=> 2-Phospho-D-glycerate. 2-Phospho-D-glycerate <=> 3-Phospho-D-glycerate (R01518, EC 5.4.2.12). Catalysed by 2,3-bisphosphoglycerate-independent phosphoglycerate mutase: B0D95_13255.
5) 2-Phospho-D-glycerate <=> Phosphoenolpyruvate. 2-Phospho-D-glycerate <=> Phosphoenolpyruvate + H2O (R00658, EC 4.2.1.11). Catalysed by enolase 1/2/3: B0D95_06870.
6) Phosphoenolpyruvate => Pyruvate. ATP + Pyruvate <=> ADP + Phosphoenolpyruvate (R00200, EC 2.7.1.40). Catalysed by pyruvate kinase: B0D95_01890.

[Threonine biosynthesis, aspartate => homoserine => threonine (module M00018, complete in this genome)]
1) L-Aspartate => 4-Phospho-L-aspartate. Reaction R00480 (B0D95_01910), as in step 1 of module M00016.
2) 4-Phospho-L-aspartate => L-Aspartate 4-semialdehyde. Reaction R02291 (B0D95_06480), as in step 2 of module M00016.
3) L-Aspartate 4-semialdehyde => L-Homoserine. L-Homoserine + NAD+ <=> L-Aspartate 4-semialdehyde + NADH + H+ (R01773, EC 1.1.1.3). Catalysed by homoserine dehydrogenase: B0D95_07410. Alternatively: L-Homoserine + NADP+ <=> L-Aspartate 4-semialdehyde + NADPH + H+ (R01775, EC 1.1.1.3). Catalysed by homoserine dehydrogenase: B0D95_07410.
4) L-Homoserine => O-Phospho-L-homoserine. ATP + L-Homoserine <=> ADP + O-Phospho-L-homoserine (R01771, EC 2.7.1.39). Catalysed by phosphoserine / homoserine phosphotransferase: B0D95_05160.
5) O-Phospho-L-homoserine => L-Threonine. O-Phospho-L-homoserine + H2O <=> L-Threonine + Orthophosphate (R01466, EC 4.2.3.1). Catalysed by threonine synthase: B0D95_07405.

[Pentose phosphate pathway, non-oxidative phase, fructose-6P => ribose-5P (module M00007, complete in this genome)]
1) D-Fructose 6-phosphate + D-Glyceraldehyde 3-phosphate <=> D-Erythrose 4-phosphate + D-Xylulose 5-phosphate (R01067, EC 2.2.1.1). Catalysed by transketolase: B0D95_12945.
2) D-Erythrose 4-phosphate + D-Fructose 6-phosphate <=> Sedoheptulose 7-phosphate + D-Glyceraldehyde 3-phosphate. Sedoheptulose 7-phosphate + D-Glyceraldehyde 3-phosphate <=> D-Erythrose 4-phosphate + D-Fructose 6-phosphate (R08575, EC 2.2.1.2). Catalysed by transaldolase: B0D95_03415.
3) Sedoheptulose 7-phosphate + D-Glyceraldehyde 3-phosphate <=> D-Ribose 5-phosphate + D-Xylulose 5-phosphate (R01641, EC 2.2.1.1). Catalysed by transketolase: B0D95_12945.
4) D-Xylulose 5-phosphate <=> D-Ribulose 5-phosphate. D-Ribulose 5-phosphate <=> D-Xylulose 5-phosphate (R01529, EC 5.1.3.1). Catalysed by ribulose-phosphate 3-epimerase: B0D95_08785.
5) D-Ribulose 5-phosphate <=> D-Ribose 5-phosphate. Reaction R01056. No gene is listed for this step.

[Serine biosynthesis, glycerate-3P => serine (module M00020, complete in this genome)]
1) 3-Phospho-D-glycerate <=> 3-Phosphonooxypyruvate. 3-Phospho-D-glycerate + NAD+ <=> 3-Phosphonooxypyruvate + NADH + H+ (R01513, EC 1.1.1.95). Catalysed by D-3-phosphoglycerate dehydrogenase / 2-oxoglutarate reductase: B0D95_07900, B0D95_12860.
2) 3-Phosphonooxypyruvate <=> O-Phospho-L-serine. O-Phospho-L-serine + 2-Oxoglutarate <=> 3-Phosphonooxypyruvate + L-Glutamate (R04173, EC 2.6.1.52). Catalysed by phosphoserine aminotransferase: B0D95_07905.
3) O-Phospho-L-serine => L-Serine. O-Phospho-L-serine + H2O <=> L-Serine + Orthophosphate (R00582, EC 3.1.3.3). Catalysed by phosphoserine phosphatase: B0D95_09750; phosphoserine / homoserine phosphotransferase: B0D95_05160.

[Citrate cycle, first carbon oxidation, oxaloacetate => 2-oxoglutarate (module M00010, complete in this genome)]
1) Oxaloacetate + Acetyl-CoA => Citrate. Citrate + CoA <=> Acetyl-CoA + H2O + Oxaloacetate (R00351, EC 2.3.3.1). Catalysed by citrate synthase: B0D95_03590.
2) Citrate => Isocitrate. Citrate <=> cis-Aconitate + H2O (R01325, EC 4.2.1.3). Catalysed by aconitate hydratase 2 / 2-methylisocitrate dehydratase: B0D95_04635. Then: Isocitrate <=> cis-Aconitate + H2O (R01900, EC 4.2.1.3). Catalysed by aconitate hydratase 2 / 2-methylisocitrate dehydratase: B0D95_04635. Alternatively: Citrate <=> Isocitrate (R01324, EC 4.2.1.3). Catalysed by aconitate hydratase 2 / 2-methylisocitrate dehydratase: B0D95_04635.
3) Isocitrate => 2-Oxoglutarate. Isocitrate + NADP+ <=> Oxalosuccinate + NADPH + H+ (R01899, EC 1.1.1.42). Catalysed by isocitrate dehydrogenase: B0D95_08415. Then: Oxalosuccinate <=> 2-Oxoglutarate + CO2 (R00268, EC 1.1.1.42). Catalysed by isocitrate dehydrogenase: B0D95_08415. Alternatively: Isocitrate + NADP+ <=> 2-Oxoglutarate + CO2 + NADPH + H+ (R00267, EC 1.1.1.42). Catalysed by isocitrate dehydrogenase: B0D95_08415.

[Proline biosynthesis, glutamate => proline (module M00015, complete in this genome)]
1) L-Glutamate => L-Glutamyl 5-phosphate. ATP + L-Glutamate <=> ADP + L-Glutamyl 5-phosphate (R00239, EC 2.7.2.11). Catalysed by glutamate 5-kinase: B0D95_17445.
2) L-Glutamyl 5-phosphate => L-Glutamate 5-semialdehyde. L-Glutamate 5-semialdehyde + Orthophosphate + NADP+ <=> L-Glutamyl 5-phosphate + NADPH + H+ (R03313, EC 1.2.1.41). Catalysed by glutamate-5-semialdehyde dehydrogenase: B0D95_19590.
3) L-Glutamate 5-semialdehyde => (S)-1-Pyrroline-5-carboxylate. L-Glutamate 5-semialdehyde <=> (S)-1-Pyrroline-5-carboxylate + H2O (R03314). Non-enzymatic.
4) (S)-1-Pyrroline-5-carboxylate => L-Proline. L-Proline + NADP+ <=> (S)-1-Pyrroline-5-carboxylate + NADPH + H+ (R01251, EC 1.5.1.2). Catalysed by pyrroline-5-carboxylate reductase: B0D95_15300.

[Arginine biosynthesis, ornithine => arginine (module M00844, complete in this genome)]
1) Carbamoyl phosphate + L-Ornithine => L-Citrulline. Carbamoyl phosphate + L-Ornithine <=> Orthophosphate + L-Citrulline (R01398, EC 2.1.3.3). Catalysed by ornithine carbamoyltransferase: B0D95_00840.
2) L-Citrulline + L-Aspartate => N-(L-Arginino)succinate. ATP + L-Citrulline + L-Aspartate <=> AMP + Diphosphate + N-(L-Arginino)succinate (R01954, EC 6.3.4.5). Catalysed by argininosuccinate synthase: B0D95_08595.
3) N-(L-Arginino)succinate => L-Arginine + Fumarate. N-(L-Arginino)succinate <=> Fumarate + L-Arginine (R01086, EC 4.3.2.1). Catalysed by argininosuccinate lyase: B0D95_12605.

[Methionine biosynthesis, aspartate => homoserine => methionine (module M00017, partly present)]
1) L-Aspartate => 4-Phospho-L-aspartate. Reaction R00480 (B0D95_01910), as in step 1 of module M00016.
2) 4-Phospho-L-aspartate => L-Aspartate 4-semialdehyde. Reaction R02291 (B0D95_06480), as in step 2 of module M00016.
3) L-Aspartate 4-semialdehyde => L-Homoserine. Reaction R01773 (B0D95_07410), as in step 3 of module M00018. Alternatively: Reaction R01775 (B0D95_07410), as in step 3 of module M00018.
4) L-Homoserine => O-Succinyl-L-homoserine. Succinyl-CoA + L-Homoserine <=> CoA + O-Succinyl-L-homoserine (R01777, EC 2.3.1.46). Catalysed by homoserine O-acetyltransferase/O-succinyltransferase: B0D95_15315.
5) O-Succinyl-L-homoserine => L-Cystathionine. Reaction R03260. No gene is listed for this step.
6) From the product of step 3: L-Homoserine => O-Phospho-L-homoserine. Reaction R01771 (B0D95_05160), as in step 4 of module M00018.
7) O-Phospho-L-homoserine => L-Cystathionine. Reaction R13363. No gene is listed for this step.
8) L-Cystathionine => L-Homocysteine. L-Cystathionine + H2O <=> L-Homocysteine + Ammonia + Pyruvate (R01286, EC 4.4.1.13). Catalysed by cysteine-S-conjugate beta-lyase: B0D95_04960.
9) L-Homocysteine => L-Methionine. 5-Methyltetrahydrofolate + L-Homocysteine <=> Tetrahydrofolate + L-Methionine (R00946, EC 2.1.1.13). Catalysed by 5-methyltetrahydrofolate--homocysteine methyltransferase: B0D95_07610. Alternatively: 5-Methyltetrahydropteroyltri-L-glutamate + L-Homocysteine <=> Tetrahydropteroyltri-L-glutamate + L-Methionine (R04405, EC 2.1.1.14). Catalysed by 5-methyltetrahydropteroyltriglutamate--homocysteine methyltransferase: B0D95_05960, B0D95_19410.

[Isoleucine biosynthesis, pyruvate => 2-oxobutanoate (module M00535, partly present)]
1) Pyruvate => (R)-2-Methylmalate. Reaction R07399. No gene is listed for this step.
2) (R)-2-Methylmalate => 2-Methylmaleate. (R)-2-Methylmalate <=> 2-Methylmaleate + H2O (R03896, EC 4.2.1.35). Catalysed by 3-isopropylmalate/(R)-2-methylmalate dehydratase large subunit: B0D95_06495; 3-isopropylmalate/(R)-2-methylmalate dehydratase small subunit: B0D95_06490.
3) 2-Methylmaleate => D-erythro-3-Methylmalate. 2-Methylmaleate + H2O <=> D-erythro-3-Methylmalate (R03898, EC 4.2.1.35). Catalysed by 3-isopropylmalate/(R)-2-methylmalate dehydratase large subunit: B0D95_06495; 3-isopropylmalate/(R)-2-methylmalate dehydratase small subunit: B0D95_06490.
4) D-erythro-3-Methylmalate => 2-Oxobutanoate. 2-Oxobutanoate + CO2 + NADH + H+ <=> D-erythro-3-Methylmalate + NAD+ (R00994, EC 1.1.1.85). Catalysed by 3-isopropylmalate dehydrogenase: B0D95_06485.

[Further reactions]
* N-Acetyl-L-citrulline => L-Citrulline. N-Acetyl-L-citrulline + H2O <=> Acetate + L-Citrulline (R09107, EC 3.5.1.16). Catalysed by acetylornithine deacetylase: B0D95_16915.
* L-Threonine => 2-Oxobutanoate. L-Threonine <=> 2-Oxobutanoate + Ammonia (R00996, EC 4.3.1.19). Catalysed by threonine dehydratase: B0D95_12830.
* L-Methionine => S-Adenosyl-L-methionine. Orthophosphate + Diphosphate + S-Adenosyl-L-methionine <=> ATP + L-Methionine + H2O (R00177, EC 2.5.1.6). Catalysed by S-adenosylmethionine synthetase: B0D95_12955.
* S-Adenosyl-L-homocysteine => S-Ribosyl-L-homocysteine. S-Adenosyl-L-homocysteine + H2O <=> S-Ribosyl-L-homocysteine + Adenine (R00194, EC 3.2.2.9). Catalysed by adenosylhomocysteine nucleosidase: B0D95_17330.
* D-Fructose 1,6-bisphosphate <=> D-Glyceraldehyde 3-phosphate. D-Fructose 1,6-bisphosphate <=> Glycerone phosphate + D-Glyceraldehyde 3-phosphate (R01068, EC 4.1.2.13). Catalysed by fructose-bisphosphate aldolase, class II: B0D95_02145, B0D95_13080.
* Chorismate <=> Prephenate (R01715, EC 5.4.99.5). Catalysed by chorismate mutase / prephenate dehydratase: B0D95_04220.
* Prephenate => Phenylpyruvate. Prephenate <=> Phenylpyruvate + H2O + CO2 (R01373, EC 4.2.1.51). Catalysed by chorismate mutase / prephenate dehydratase: B0D95_04220.
* Phenylpyruvate => L-Phenylalanine. L-Phenylalanine + 2-Oxoglutarate <=> Phenylpyruvate + L-Glutamate (R00694, EC 2.6.1.1, 2.6.1.9). Catalysed by aspartate aminotransferase: B0D95_00765; histidinol-phosphate aminotransferase: B0D95_00715.
* 3-(4-Hydroxyphenyl)pyruvate => L-Tyrosine. L-Tyrosine + 2-Oxoglutarate <=> 3-(4-Hydroxyphenyl)pyruvate + L-Glutamate (R00734, EC 2.6.1.1, 2.6.1.9). Catalysed by aspartate aminotransferase: B0D95_00765; histidinol-phosphate aminotransferase: B0D95_00715.
* L-Arogenate => L-Phenylalanine. L-Arogenate <=> L-Phenylalanine + H2O + CO2 (R00691, EC 4.2.1.51). Catalysed by chorismate mutase / prephenate dehydratase: B0D95_04220.
* L-Serine => O-Acetyl-L-serine. L-Serine + Acetyl-CoA <=> O-Acetyl-L-serine + CoA (R00586, EC 2.3.1.30). Catalysed by serine O-acetyltransferase: B0D95_05595, B0D95_12215, B0D95_17030.
* D-Ribose 5-phosphate => 5-Phospho-alpha-D-ribose 1-diphosphate. ATP + D-Ribose 5-phosphate <=> AMP + 5-Phospho-alpha-D-ribose 1-diphosphate (R01049, EC 2.7.6.1). Catalysed by ribose-phosphate pyrophosphokinase: B0D95_18985.
* L-Aspartate 4-semialdehyde => L-2,4-Diaminobutanoate. L-Glutamate + L-Aspartate 4-semialdehyde <=> 2-Oxoglutarate + L-2,4-Diaminobutanoate (R06977, EC 2.6.1.76). Catalysed by diaminobutyrate-2-oxoglutarate transaminase: B0D95_17470.
* 3-Methyl-2-oxobutanoic acid => alpha-Isopropylmalate. alpha-Isopropylmalate + CoA <=> Acetyl-CoA + 3-Methyl-2-oxobutanoic acid + H2O (R01213, EC 2.3.3.13). Catalysed by 2-isopropylmalate synthase: B0D95_10910, B0D95_14930.
* alpha-Isopropylmalate => (2R,3S)-3-Isopropylmalate. (2R,3S)-3-Isopropylmalate <=> alpha-Isopropylmalate (R10170, EC 4.2.1.33). Catalysed by 3-isopropylmalate/(R)-2-methylmalate dehydratase large subunit: B0D95_06495; 3-isopropylmalate/(R)-2-methylmalate dehydratase small subunit: B0D95_06490.
* (2R,3S)-3-Isopropylmalate => 4-Methyl-2-oxopentanoate. (2R,3S)-3-Isopropylmalate + NAD+ <=> 4-Methyl-2-oxopentanoate + CO2 + NADH + H+ (R10052, EC 1.1.1.85). Catalysed by 3-isopropylmalate dehydrogenase: B0D95_06485.
* L-Aspartate <=> Oxaloacetate. L-Aspartate + 2-Oxoglutarate <=> Oxaloacetate + L-Glutamate (R00355, EC 2.6.1.1). Catalysed by aspartate aminotransferase: B0D95_00765.
* L-Aspartate => L-Asparagine. ATP + L-Aspartate + L-Glutamine + H2O <=> AMP + Diphosphate + L-Asparagine + L-Glutamate (R00578, EC 6.3.5.4). Catalysed by asparagine synthase (glutamine-hydrolysing): B0D95_15905.
* L-Glutamate => L-Glutamine. ATP + L-Glutamate + Ammonia <=> ADP + Orthophosphate + L-Glutamine (R00253, EC 6.3.1.2). Catalysed by glutamine synthetase: B0D95_13330.
* L-Glutamine => L-Glutamate. 2 L-Glutamate + NADP+ <=> L-Glutamine + 2-Oxoglutarate + NADPH + H+ (R00114, EC 1.4.1.13). Catalysed by glutamate synthase (NADPH) large chain: B0D95_11570; glutamate synthase (NADPH) small chain: B0D95_11565.
* Glycine <=> L-Serine. 5,10-Methylenetetrahydrofolate + Glycine + H2O <=> Tetrahydrofolate + L-Serine (R00945, EC 2.1.2.1). Catalysed by glycine hydroxymethyltransferase: glyA (B0D95_08950).
* L-Serine => Pyruvate. L-Serine <=> Pyruvate + Ammonia (R00220, EC 4.3.1.19). Catalysed by threonine dehydratase: B0D95_12830.
* 2-Oxoglutarate <=> L-Glutamate. L-Alanine + 2-Oxoglutarate <=> Pyruvate + L-Glutamate (R00258, EC 2.6.1.2). Catalysed by alanine-synthesizing transaminase: B0D95_02605.
* (S)-1-Pyrroline-5-carboxylate => L-Proline. L-Proline + NAD+ <=> (S)-1-Pyrroline-5-carboxylate + NADH + H+ (R01248, EC 1.5.1.2). Catalysed by pyrroline-5-carboxylate reductase: B0D95_15300.
* L-Histidinol => L-Histidine. L-Histidinol + 2 NAD+ + H2O <=> L-Histidine + 2 NADH + 2 H+ (R01158, EC 1.1.1.23). Catalysed by histidinol dehydrogenase: B0D95_09310.
* L-Leucine <=> 4-Methyl-2-oxopentanoate. L-Leucine + 2-Oxoglutarate <=> 4-Methyl-2-oxopentanoate + L-Glutamate (R01090, EC 2.6.1.42). Catalysed by branched-chain amino acid aminotransferase: B0D95_02865, B0D95_16960.

[Modules complete in this genome]
* Valine/isoleucine biosynthesis, pyruvate => valine / 2-oxobutanoate => isoleucine (M00019)
* Serine biosynthesis, glycerate-3P => serine (M00020)
* Cysteine biosynthesis, serine => cysteine (M00021)
* Shikimate pathway, phosphoenolpyruvate + erythrose-4P => chorismate (M00022)
* Tryptophan biosynthesis, chorismate => tryptophan (M00023)
* Histidine biosynthesis, PRPP => histidine (M00026)
* Ornithine biosynthesis, glutamate => ornithine (M00028)
* Ectoine biosynthesis, aspartate => ectoine (M00033)
* Citrate cycle, first carbon oxidation, oxaloacetate => 2-oxoglutarate (M00010)
* Glycolysis, core module involving three-carbon compounds (M00002)
* PRPP biosynthesis, ribose-5P => PRPP (M00005)
* Pentose phosphate pathway, non-oxidative phase, fructose-6P => ribose-5P (M00007)
* Proline biosynthesis, glutamate => proline (M00015)
* Lysine biosynthesis, succinyl-DAP pathway, aspartate => lysine (M00016)
* Threonine biosynthesis, aspartate => homoserine => threonine (M00018)
* Isoleucine biosynthesis, threonine => 2-oxobutanoate => isoleucine (M00570)
* Leucine biosynthesis, 2-oxoisovalerate => 2-oxoisocaproate (M00432)
* Arginine biosynthesis, ornithine => arginine (M00844)
